Amino Acid Metabolism in an organism or community that the file does not name
Subsystem of MegaModel for ASV00120;seqs=250666;samples=667 from 4 members (ModelSEED/MicrobiomeNotebooks), a genome-scale metabolic model of an organism or community that the file does not name. It holds 3 reactions and 5 genes.
The model file names no subsystems; reactions are grouped by the subsystem or pathway that their identifiers have in BiGG, VMH, KEGG or MetaCyc, so a group may be only a fragment of its pathway.

1. 2-Acetolactate pyruvate-lyase (carboxylating) (ACLS_b), EC 2.2.1.6
   (S)-2-Acetolactate + Thiamine diphosphate ⇌ Hydroxy ethyl Thiamin diphosphate + Pyruvate  (cytosol)
   Genes: (HMPREF0990_RS10865 or HMPREF0990_RS04005) and (HMPREF0990_RS04295 or HMPREF0990_RS10860)

2. Pyridoxine biosynthesis glutamine amidotransferase (PLPS), EC 2.4.2.-
   Glyceraldehyde 3-phosphate + L-glutamine + D-ribulose 5-phosphate(2-) → Pyridoxal 5-phosphate + L-glutamate + 3 H2O + H+ + phosphate  (cytosol)

3. ornithine transacetylase (ORNTAC), EC 2.3.1.35
   N(2)-acetyl-L-ornithine + L-glutamate ⇌ N-acetyl-L-glutamate(2-) + Ornithine  (cytosol)
   Genes: HMPREF0990_RS01100